Organism: Bos taurus
Category: Metabolic

Description:
A triglyceride (TG, triacylglycerol, TAG, or triacylglyceride) is an ester derived from glycerol and three fatty acids. Triglycerides are the main constituents of body fat in humans and other animals, as well as vegetable fat. They are also present in the blood to enable the bidirectional transference of adipose fat and blood glucose from the liver, and are a major component of human skin oils (Wikipedia). De novo biosynthesis of triglycerides is also known as the phosphatidic acid pathway, and it is mainly associated with the liver and adipose tissue. All membrane-localized enzymes are coloured dark green in the image. First, dihydroxyacetone phosphate (or glycerone phosphate) from glycolysis is used by the cytosolic enzyme glycerol-3-phosphate dehydrogenase [NAD(+)] to synthesize sn-glycerol 3-phosphate. Second, the mitochondrial outer membrane enzyme glycerol-3-phosphate acyltransferase esterifies an acyl-group to the sn-1 position of sn-glycerol 3-phosphate to form 1-acyl-sn-glycerol 3-phosphate (lysophosphatidic acid or LPA). The next three steps are localized to the endoplasmic reticulum membrane. The enzyme 1-acyl-sn-glycerol-3-phosphate acyltransferase converts LPA into phosphatidic acid (1,2-diacyl-sn-glycerol 3-phosphate) by esterifying an acyl-group to the sn-2 position of the glycerol backbone. Next, magnesium-dependent phosphatidate phosphatase catalyzes the conversion of phosphatidic acid into diacylglycerol. Last, the enzyme diacylglycerol O-acyltransferase synthesizes triacylglycerol from diacylglycerol and a fatty acyl-CoA.

Reactions and transport:
1. NADH + Dihydroxyacetone phosphate + Hydrogen Ion => NAD + Glycerol 3-phosphate; catalyst: Glycerol-3-phosphate dehydrogenase [NAD(+)], cytoplasmic (GPD1)
2. Decanoyl-CoA + Glycerol 3-phosphate => Coenzyme A + LPA(10:0/0:0); catalyst: Dihydroxyacetone phosphate acyltransferase (GNPAT)
3. Transport: LPA(10:0/0:0) [Mitochondrial Outer Membrane] => LPA(10:0/0:0) [Endoplasmic Reticulum Membrane]
4. Tridecanoyl-CoA + LPA(10:0/0:0) => Coenzyme A + PA(10:0/13:0); catalyst: 1-acyl-sn-glycerol-3-phosphate acyltransferase alpha (AGPAT1)
5. Water + PA(10:0/13:0) => DG(10:0/13:0/0:0) + Phosphate; catalyst: Lipin 1 (LPIN1)
6. DG(10:0/13:0/0:0) + Anteisoheptadecanoyl-CoA => Coenzyme A + TG(10:0/13:0/a-17:0); catalyst: Diacylglycerol O-acyltransferase 1 (DGAT1)

Linked pathways:
Glycolysis via Dihydroxyacetone phosphate

Proteins:
Glycerol-3-phosphate dehydrogenase [NAD(+)], cytoplasmic (GPD1, Q5EA88); Dihydroxyacetone phosphate acyltransferase (GNPAT, A4IF87); Lipin 1 (LPIN1, E1BPE8); Diacylglycerol O-acyltransferase 1 (DGAT1, Q8MK44); 1-acyl-sn-glycerol-3-phosphate acyltransferase alpha (AGPAT1, Q95JH2)

Metabolites:
Anteisoheptadecanoyl-CoA; Coenzyme A; DG(10:0/13:0/0:0); Decanoyl-CoA; Dihydroxyacetone phosphate; Glycerol 3-phosphate; Hydrogen Ion; LPA(10:0/0:0); NAD; NADH; PA(10:0/13:0); Phosphate; TG(10:0/13:0/a-17:0); Tridecanoyl-CoA; Water

Pathway: De Novo Triacylglycerol Biosynthesis TG(10:0/13:0/a-17:0) (SMP0108577, PW109619)